# beta-Alanine metabolism - Brucella canis Oliveri
KEGG pathway bol00410
Organism: Brucella canis Oliveri (Prokaryotes > Bacteria > Alphaproteobacteria > Brucella)
Projected from a reference pathway through KEGG orthologs, so not all of it need apply to this organism.
Class: Metabolism > Metabolism of other amino acids

[Pyrimidine degradation, uracil => beta-alanine, thymine => 3-aminoisobutanoate (module M00046, complete in this genome)]
1) Uracil <=> 5,6-Dihydrouracil. 5,6-Dihydrouracil + NAD+ <=> Uracil + NADH + H+ (R00977, EC 1.3.1.1). Catalysed by dihydropyrimidine dehydrogenase (NAD+) subunit PreT: BCOUA_I0283; dihydropyrimidine dehydrogenase (NAD+) subunit PreA: BCOUA_I0282.
2) 5,6-Dihydrouracil <=> 3-Ureidopropionate. 5,6-Dihydrouracil + H2O <=> 3-Ureidopropionate (R02269, EC 3.5.2.2). Catalysed by dihydropyrimidinase: dhT (BCOUA_I0278).
3) 3-Ureidopropionate <=> beta-Alanine. 3-Ureidopropionate + H2O <=> beta-Alanine + CO2 + Ammonia (R00905, EC 3.5.1.6). Catalysed by beta-ureidopropionase / N-carbamoyl-L-amino-acid hydrolase: BCOUA_I0279.
4) New starting compound: Thymine => (R)-5,6-Dihydrothymine. (R)-5,6-Dihydrothymine + NAD+ <=> Thymine + NADH + H+ (R11026, EC 1.3.1.1). Catalysed by dihydropyrimidine dehydrogenase (NAD+) subunit PreT: BCOUA_I0283; dihydropyrimidine dehydrogenase (NAD+) subunit PreA: BCOUA_I0282.
5) (R)-5,6-Dihydrothymine => (R)-3-Ureidoisobutyrate. (R)-5,6-Dihydrothymine + H2O <=> (R)-3-Ureidoisobutyrate (R03055, EC 3.5.2.2). Catalysed by dihydropyrimidinase: dhT.
6) (R)-3-Ureidoisobutyrate => (R)-3-Amino-2-methylpropanoate. (R)-3-Ureidoisobutyrate + H2O <=> (R)-3-Amino-2-methylpropanoate + CO2 + Ammonia (R04666, EC 3.5.1.6). Catalysed by beta-ureidopropionase / N-carbamoyl-L-amino-acid hydrolase: BCOUA_I0279.

[Further reactions]
  Propanoyl-CoA <=> Propenoyl-CoA. Electron-transferring flavoprotein + Propanoyl-CoA <=> Reduced electron-transferring flavoprotein + Propenoyl-CoA (R04432, EC 1.3.8.1). Catalysed by butyryl-CoA dehydrogenase: BCOUA_II0447.
  Propenoyl-CoA <=> 3-Hydroxypropionyl-CoA. 3-Hydroxypropionyl-CoA <=> Propenoyl-CoA + H2O (R03045, EC 4.2.1.17). Catalysed by enoyl-CoA hydratase: BCOUA_I2184, BCOUA_II0222, BCOUA_II1087; 3-hydroxyacyl-CoA dehydrogenase / enoyl-CoA hydratase / 3-hydroxybutyryl-CoA epimerase: fadB (BCOUA_II0793).
  3-Oxopropanoate => Acetyl-CoA. 3-Oxopropanoate + CoA + NAD+ <=> Acetyl-CoA + CO2 + NADH + H+ (R00705, EC 1.2.1.18, 1.2.1.27). Catalysed by malonate-semialdehyde dehydrogenase (acetylating) / methylmalonate-semialdehyde dehydrogenase: mmsA (BCOUA_I1832).
  3-Oxopropanoate => Acetyl-CoA. 3-Oxopropanoate + CoA + NADP+ <=> Acetyl-CoA + CO2 + NADPH + H+ (R00706, EC 1.2.1.18). Catalysed by malonate-semialdehyde dehydrogenase (acetylating) / methylmalonate-semialdehyde dehydrogenase: mmsA.
  3-Oxopropanoate <=> beta-Alanine. L-Alanine + 3-Oxopropanoate <=> Pyruvate + beta-Alanine (R00907, EC 2.6.1.18). Catalysed by beta-alanine--pyruvate transaminase: BCOUA_II0926.
  beta-Alanine => Pantothenate. ATP + (R)-Pantoate + beta-Alanine <=> AMP + Diphosphate + Pantothenate (R02473, EC 6.3.2.1). Catalysed by pantoate--beta-alanine ligase: panC (BCOUA_I0329).
  3-Aminopropanal => beta-Alanine. 3-Aminopropanal + NAD+ + H2O <=> beta-Alanine + NADH + H+ (R00904, EC 1.2.1.3). Catalysed by aldehyde dehydrogenase (NAD+): BCOUA_II0673, BCOUA_II1014.
  4-Aminobutyraldehyde => 4-Aminobutanoate. 4-Aminobutyraldehyde + NAD+ + H2O <=> 4-Aminobutanoate + NADH + H+ (R02549, EC 1.2.1.3). Catalysed by aldehyde dehydrogenase (NAD+): BCOUA_II0673, BCOUA_II1014.

[Modules complete in this genome]
  Pyrimidine degradation, uracil => beta-alanine, thymine => 3-aminoisobutanoate (M00046)
